One subsystem of model_modified (SysBioChalmers/EnzymeConstrained_humanModels), a genome-scale metabolic model of Homo sapiens: 3 reactions and 7 genes.

1. HMR_6396
   dehydroascorbic acid + H+ + NADPH → ascorbate + NADP+  (cytosol)
   Genes: GLRX2 or GLRX

2. HMR_8345
   D-glucurono-6,3-lactone + H2O ⇌ glucuronate  (endoplasmic reticulum)

3. HMR_8349, EC 1.2.1.3
   D-glucurono-6,3-lactone + 2 H2O + NAD+ → D-glucarate + H+ + NADH  (cytosol)
   Genes: ALDH3A2 or ALDH2 or ALDH1B1 or ALDH9A1 or ALDH7A1

Subsystem: Ascorbate and aldarate metabolism